SRR22360828_bin.6 (ParkinsonLab/Chicken_microbiome): xanthine and xanthosine salvage
Organism: an organism or community that the file does not name
13 reactions and 1 gene.

reaction | equation | compartment | EC | gene rule | PMID
Adenosine:phosphate alpha-D-ribosyltransferase | Phosphate + Adenosine <=> Adenine + Ribose 1-phosphate | cytosol | 2.4.2.1 | k141_74227_33_851 | -
Deoxyadenosine:orthophosphate ribosyltransferase | Phosphate + Deoxyadenosine <=> Adenine + deoxyribose-1-phosphate | cytosol | 2.4.2.1 | k141_74227_33_851 | -
Deoxyguanosine:orthophosphate ribosyltransferase | Phosphate + Deoxyguanosine <=> Guanine + deoxyribose-1-phosphate | cytosol | 2.4.2.1 | k141_74227_33_851 | -
GMP:diphosphate 5-phospho-alpha-D-ribosyltransferase | PRPP + Guanine => PPi + H+ + GMP | cytosol | 2.4.2.8 | - | -
guanosine:phosphate alpha-D-ribosyltransferase | Phosphate + Guanosine <=> Ribose 1-phosphate + Guanine | cytosol | 2.4.2.1 | k141_74227_33_851 | -
inosine:phosphate alpha-D-ribosyltransferase | Phosphate + Inosine <=> Ribose 1-phosphate + HYXN | cytosol | 2.4.2.1 | k141_74227_33_851 | -
Deoxyinosine:orthophosphate ribosyltransferase | Phosphate + Deoxyinosine <=> HYXN + deoxyribose-1-phosphate | cytosol | 2.4.2.1 | k141_74227_33_851 | -
deoxyuridine:orthophosphate 2-deoxy-D-ribosyltransferase | Phosphate + Deoxyuridine <=> deoxyribose-1-phosphate + Uracil | cytosol | 2.4.2.1 | k141_74227_33_851 | -
purine-nucleoside:phosphate ribosyltransferase | Phosphate + Nebularine <=> Ribose 1-phosphate + Purine | cytosol | 2.4.2.1 | k141_74227_33_851 | -
N-Ribosylnicotinamide:orthophosphate ribosyltransferase | Phosphate + N-Ribosylnicotinamide => H+ + Ribose 1-phosphate + Nicotinamide | cytosol | 2.4.2.1 | k141_74227_33_851 | -
Nicotinate D-ribonucleoside:orthophosphate ribosyltransferase | Phosphate + Nicotinate D-ribonucleoside => H+ + Ribose 1-phosphate + Niacin | cytosol | 2.4.2.1 | k141_74227_33_851 | -
Xanthosine:orthophosphate ribosyltransferase | Phosphate + Xanthosine => Ribose 1-phosphate + XAN | cytosol | 2.4.2.1 | k141_74227_33_851 | -
XMP:pyrophosphate phosphoribosyltransferase | PRPP + XAN => PPi + H+ + XMP | cytosol | 2.4.2.8 | - | -